lane122s000544_bin.1.s (franciscozorrilla/soil_auxo): Transport, extracellular
Organism: an organism or community that the file does not name
37 reactions and 40 genes.
The model file names no subsystems; reactions are grouped by the subsystem or pathway that their identifiers have in BiGG, VMH, KEGG or MetaCyc, so a group may be only a fragment of its pathway.

- 2 methylbutyraldehyde [cytosol] ⇌ 2 methylbutyraldehyde [extracellular space]. 2 Methylbutanal transport  extracellular, no gene assigned.
- 4-Aminobutanoate [extracellular space] + H+ [extracellular space] → 4-Aminobutanoate [cytosol] + H+ [cytosol]. 4 aminobutyrate reversible transport in via proton symport, encoded by NODE_2_length_1020987_cov_112_926153_344.
- Acetaldehyde [extracellular space] ⇌ Acetaldehyde [cytosol]. Acetaldehyde reversible transport, spontaneous (no gene).
- Acetate [extracellular space] → Acetate [cytosol]. Acetate transporter, encoded by NODE_2_length_1020987_cov_112_926153_100.
- L-Alanine [extracellular space] + H+ [extracellular space] → L-Alanine [cytosol] + H+ [cytosol]. L alanine reversible transport via proton symport, encoded by NODE_1_length_2128098_cov_95_834538_1339 or NODE_5_length_214661_cov_128_368676_102 or NODE_7_length_171941_cov_135_889895_154.
- L-Alanine [extracellular space] + Sodium [extracellular space] → L-Alanine [cytosol] + Sodium [cytosol]. Alanine-Sodium symporter, encoded by NODE_1_length_2128098_cov_95_834538_1339.
- L-Arginine [extracellular space] + H+ [extracellular space] → L-Arginine [cytosol] + H+ [cytosol]. L arganine reversible transport via proton symport, encoded by NODE_10_length_112489_cov_91_456597_8 or NODE_3_length_522466_cov_129_572600_74 or NODE_5_length_214661_cov_128_368676_107 or NODE_9_length_161662_cov_121_311879_73.
- Biotin [extracellular space] + H+ [extracellular space] → Biotin [cytosol] + H+ [cytosol]. Biotin uptake, encoded by NODE_2_length_1020987_cov_112_926153_167.
- Benzoate [extracellular space] ⇌ Benzoate [cytosol]. Benzoate transport (diffusion), spontaneous (no gene).
- CO2 [extracellular space] ⇌ CO2 [cytosol]. CO2 transporter via diffusion, spontaneous (no gene).
- Deoxycytidine [extracellular space] + H+ [extracellular space] → Deoxycytidine [cytosol] + H+ [cytosol]. Deoxycytidine transport in via proton symport, encoded by NODE_1_length_2128098_cov_95_834538_1990 or NODE_1_length_2128098_cov_95_834538_888 or NODE_8_length_166281_cov_139_882614_119.
- ATP [cytosol] + Deoxyribose [extracellular space] + H2O [cytosol] → ADP [cytosol] + Deoxyribose [cytosol] + H+ [cytosol] + Phosphate [cytosol]. Deoxyribose transport via ABC system, encoded by NODE_5_length_214661_cov_128_368676_130 and NODE_5_length_214661_cov_128_368676_131 and NODE_5_length_214661_cov_128_368676_132 and NODE_5_length_214661_cov_128_368676_133.
- Ethanolamine [extracellular space] ⇌ Ethanolamine [cytosol]. Ethanolamine transport via diffusion  extracellular, no gene assigned.
- N-Formimidoyl-L-glutamate [cytosol] ⇌ N-Formimidoyl-L-glutamate [extracellular space]. Transport of N-Formimidoyl-L-Glutamate, no gene assigned.
- Glycolate [extracellular space] + H+ [extracellular space] → Glycolate [cytosol] + H+ [cytosol]. Glycolate transport via proton symport, reversible, encoded by NODE_1_length_2128098_cov_95_834538_300.
- Glycerol [cytosol] ⇌ Glycerol [extracellular space]. Glycerol transport via channel, encoded by NODE_1_length_2128098_cov_95_834538_108.
- Glycine [extracellular space] + H+ [extracellular space] → Glycine [cytosol] + H+ [cytosol]. Glycine reversible transport via proton symport, encoded by NODE_1_length_2128098_cov_95_834538_1339 or NODE_2_length_1020987_cov_112_926153_29.
- Glycine [extracellular space] + Sodium [extracellular space] → Glycine [cytosol] + Sodium [cytosol]. Glycine transport via sodium symport, encoded by NODE_1_length_2128098_cov_95_834538_1339.
- Guanine [extracellular space] + H+ [extracellular space] → Guanine [cytosol] + H+ [cytosol]. Guanine reversible transport via proton symport, encoded by NODE_12_length_55618_cov_125_531103_30 or NODE_14_length_15635_cov_143_011955_12.
- H2O [extracellular space] ⇌ H2O [cytosol]. H2O transport via diffusion, spontaneous (no gene).
- H+ [extracellular space] + Hypoxanthine [extracellular space] → H+ [cytosol] + Hypoxanthine [cytosol]. Hypoxanthine reversible transport via proton symport, encoded by NODE_12_length_55618_cov_125_531103_30 or NODE_14_length_15635_cov_143_011955_12.
- H+ [extracellular space] + Potassium [extracellular space] → H+ [cytosol] + Potassium [cytosol]. Potassium reversible transport  via proton symport, encoded by NODE_2_length_1020987_cov_112_926153_20 or (NODE_1_length_2128098_cov_95_834538_365 and NODE_2_length_1020987_cov_112_926153_618) or (NODE_1_length_2128098_cov_95_834538_444 and NODE_4_length_224704_cov_143_460336_106).
- H+ [extracellular space] + Lactose [extracellular space] → H+ [cytosol] + Lactose [cytosol]. Lactose transport via proton symport, no gene assigned.
- H+ [extracellular space] + L-Lysine [extracellular space] → H+ [cytosol] + L-Lysine [cytosol]. L lysine reversible transport via proton symport, encoded by NODE_1_length_2128098_cov_95_834538_2048.
- H+ [extracellular space] + L-Lactate [extracellular space] → H+ [cytosol] + L-Lactate [cytosol]. L lactate reversible transport via proton symport, encoded by NODE_1_length_2128098_cov_95_834538_300.
- H+ [extracellular space] + Sodium [cytosol] → H+ [cytosol] + Sodium [extracellular space]. Sodium proton antiporter  HNA is 11, encoded by NODE_2_length_1020987_cov_112_926153_765 or NODE_3_length_522466_cov_129_572600_435 or NODE_5_length_214661_cov_128_368676_164 or NODE_7_length_171941_cov_135_889895_142.
- Nicotinamide [extracellular space] ⇌ Nicotinamide [cytosol]. Nicotinamide acid uptake, no gene assigned.
- Ammonium [extracellular space] ⇌ Ammonium [cytosol]. Ammonia reversible transport, encoded by NODE_1_length_2128098_cov_95_834538_217.
- Nitric oxide [extracellular space] ⇌ Nitric oxide [cytosol]. NO transport (diffusion), no gene assigned.
- Octadecenoate (n-C18:1) [extracellular space] ⇌ Octadecenoate (n-C18:1) [cytosol]. Octadecenoate  n C181  transport in via uniport, no gene assigned.
- H+ [extracellular space] + Phosphate [extracellular space] → H+ [cytosol] + Phosphate [cytosol]. Phosphate reversible transport via symport, encoded by NODE_1_length_2128098_cov_95_834538_506.
- H+ [extracellular space] + (R)-Pantothenate [extracellular space] → H+ [cytosol] + (R)-Pantothenate [cytosol]. Pantothenate reversible transport via proton symport, encoded by NODE_1_length_2128098_cov_95_834538_650.
- H+ [extracellular space] + L-Proline [extracellular space] → H+ [cytosol] + L-Proline [cytosol]. L proline reversible transport via proton symport, encoded by NODE_1_length_2128098_cov_95_834538_291 or NODE_5_length_214661_cov_128_368676_158 or NODE_5_length_214661_cov_128_368676_173.
- H+ [extracellular space] + Spermidine [cytosol] → H+ [cytosol] + Spermidine [extracellular space]. Spermidine transport in via proton antiport, encoded by NODE_9_length_161662_cov_121_311879_87.
- H+ [extracellular space] + Succinate [extracellular space] → H+ [cytosol] + Succinate [cytosol]. Succinate transport via proton symport, encoded by NODE_6_length_206588_cov_133_934832_92.
- H+ [extracellular space] + Uridine [extracellular space] → H+ [cytosol] + Uridine [cytosol]. Uridine transport in via proton symport, encoded by NODE_1_length_2128098_cov_95_834538_1990 or NODE_1_length_2128098_cov_95_834538_888 or NODE_8_length_166281_cov_139_882614_119.
- D-Xylose [extracellular space] ⇌ D-Xylose [cytosol]. D xylose reversible transport, no gene assigned.

Genes: NODE_2_length_1020987_cov_112_926153_344, NODE_2_length_1020987_cov_112_926153_100, NODE_1_length_2128098_cov_95_834538_1339, NODE_5_length_214661_cov_128_368676_102, NODE_7_length_171941_cov_135_889895_154, NODE_10_length_112489_cov_91_456597_8, NODE_3_length_522466_cov_129_572600_74, NODE_5_length_214661_cov_128_368676_107, NODE_9_length_161662_cov_121_311879_73, NODE_2_length_1020987_cov_112_926153_167, NODE_1_length_2128098_cov_95_834538_1990, NODE_1_length_2128098_cov_95_834538_888, NODE_8_length_166281_cov_139_882614_119, NODE_5_length_214661_cov_128_368676_130, NODE_5_length_214661_cov_128_368676_131, NODE_5_length_214661_cov_128_368676_132, NODE_5_length_214661_cov_128_368676_133, NODE_1_length_2128098_cov_95_834538_300, NODE_1_length_2128098_cov_95_834538_108, NODE_2_length_1020987_cov_112_926153_29, NODE_12_length_55618_cov_125_531103_30, NODE_14_length_15635_cov_143_011955_12, NODE_2_length_1020987_cov_112_926153_20, NODE_1_length_2128098_cov_95_834538_365, NODE_2_length_1020987_cov_112_926153_618, NODE_1_length_2128098_cov_95_834538_444, NODE_4_length_224704_cov_143_460336_106, NODE_1_length_2128098_cov_95_834538_2048, NODE_2_length_1020987_cov_112_926153_765, NODE_3_length_522466_cov_129_572600_435, NODE_5_length_214661_cov_128_368676_164, NODE_7_length_171941_cov_135_889895_142, NODE_1_length_2128098_cov_95_834538_217, NODE_1_length_2128098_cov_95_834538_506, NODE_1_length_2128098_cov_95_834538_650, NODE_1_length_2128098_cov_95_834538_291, NODE_5_length_214661_cov_128_368676_158, NODE_5_length_214661_cov_128_368676_173, NODE_9_length_161662_cov_121_311879_87, NODE_6_length_206588_cov_133_934832_92